Purine metabolism in an organism or community that the file does not name
Subsystem of SRR9205623.asm1 (Gibbons-Lab/2021_microbiome_course_data), a genome-scale metabolic model of an organism or community that the file does not name. It holds 8 reactions and 5 genes.
The model file names no subsystems; reactions are grouped by the subsystem or pathway that their identifiers have in BiGG, VMH, KEGG or MetaCyc, so a group may be only a fragment of its pathway.

- DGDP + H+ + Phosphoenolpyruvate => DGTP + Pyruvate in the cytosol. DGTP:pyruvate 2-O-phosphotransferase, cytosol (EC 2.7.1.40), encoded by k141_11_57. Rhea 30791, 30792; KEGG R01858; MetaNetX MNXR95613.
- Allantoin [extracellular space] + H+ [extracellular space] => Allantoin [cytosol] + H+ [cytosol]. Allantoin transport in via proton symport, no gene assigned. MetaNetX MNXR95770.
- ADP + ATP + 4 H+ => P1,P3-Bis(5-adenosyl) triphosphate + Diphosphate in the cytosol. AP3S, encoded by k141_65_259.
- H2O + P1,P3-Bis(5-adenosyl) triphosphate => ADP + AMP + 5 H+ in the cytosol. TPHAP, no gene assigned.
- ATP + Deoxyguanosine => ADP + DGMP + H+ in the cytosol. Deoxyguanosine kinase (EC 2.7.1.113, 2.7.1.145, 2.7.1.74), encoded by k141_11_38 or k141_46_161. Rhea 19201, 19202; KEGG R01967; MetaNetX MNXR97323.
- ATP + GTP + 6 H+ => AMP + PppGpp in the cytosol. GDPDPKE, encoded by k141_46_195.
- H2O + PppGpp => GTP + 7 H+ + Diphosphate in the cytosol. PPGPPDPE, encoded by k141_46_195.
- DADP + H+ + Phosphoenolpyruvate => DATP + Pyruvate in the cytosol. DATP:pyruvate O2-phosphotransferase Purine metabolism EC:2.7.1.40, encoded by k141_11_57. Rhea 30727, 30728; KEGG R01138; MetaNetX MNXR97145.

Genes: k141_11_57, k141_65_259, k141_11_38, k141_46_161, k141_46_195